Glutathione metabolism in Bacillus cereus SJ1
Subsystem of AGORA2 Bacillus cereus SJ1, a genome-scale metabolic model of Bacillus cereus SJ1, version 2.01. It holds 4 reactions and 7 genes.

reaction | equation | compartment | EC | gene rule | PMID
Alanyl Aminopeptidase (Cys-Gly) | L-cysteinylglycine + H2O => L-cysteine + Glycine | cytosol | 3.4.11.1, 3.4.11.2, 3.4.11.23, 3.4.13.-, 3.4.13.18 | (BCSJ1_RS05345 or BCSJ1_RS00680 or BCSJ1_RS26450) or BCSJ1_RS06365 or (BCSJ1_RS23200 or BCSJ1_RS02520) or BCSJ1_RS06100 | -
Gamma-Glutamylcysteine Synthetase | ATP + L-cysteine + L-glutamate => ADP + gamma-L-Glutamyl-L-cysteine + H+ + phosphate | cytosol | 6.3.2.2 | - | -
Glutathione Synthetase | ATP + gamma-L-Glutamyl-L-cysteine + Glycine => ADP + Reduced glutathione + H+ + phosphate | cytosol | 6.3.2.3 | - | -
Gamma-glutamyltransferase | L-cysteinylglycine + L-glutamate => Reduced glutathione + H2O | cytosol | 2.3.2.2 | - | -